Purine and Pyrimidine Biosynthesis in an organism or community that the file does not name
Subsystem of ModelinRefCondition_glu5sa_c (bgoli/cbmpy-dev), a genome-scale metabolic model of an organism or community that the file does not name. It holds 17 reactions.
The model file names no subsystems; reactions are grouped by the subsystem or pathway that their identifiers have in BiGG, VMH, KEGG or MetaCyc, so a group may be only a fragment of its pathway.

- ATP + H2O + L-Glutamine + UTP -> ADP + 2 H+ + Phosphate + L-Glutamate + CTP in the cytosol. CTP synthase (glutamine) (EC 6.3.4.2), no gene assigned.
- L-Aspartate + Carbamoyl phosphate -> H+ + Phosphate + N-Carbamoyl-L-aspartate in the cytosol. aspartate carbamoyltransferase (EC 2.1.3.2), no gene assigned.
- H2O + (S)-Dihydroorotate <-> H+ + N-Carbamoyl-L-aspartate in the cytosol. dihydroorotase (EC 3.5.2.3), no gene assigned.
- (S)-2-[5-Amino-1-(5-phospho-D-ribosyl)imidazole-4-carboxamido]succinate <-> 5-Amino-1-(5-Phospho-D-ribosyl)imidazole-4-carboxamide + Fumarate in the cytosol. adenylosuccinate lyase (EC 4.3.2.2), no gene assigned.
- 5-Amino-1-(5-Phospho-D-ribosyl)imidazole-4-carboxamide + 10-Formyltetrahydrofolate <-> 5-Formamido-1-(5-phospho-D-ribosyl)imidazole-4-carboxamide + 5,6,7,8-Tetrahydrofolate in the cytosol. phosphoribosylaminoimidazolecarboxamide formyltransferase (EC 2.1.2.3), no gene assigned.
- H2O + IMP <-> 5-Formamido-1-(5-phospho-D-ribosyl)imidazole-4-carboxamide in the cytosol. IMP cyclohydrolase (EC 2.1.2.3, 3.5.4.10), no gene assigned.
- 10-Formyltetrahydrofolate + N1-(5-Phospho-D-ribosyl)glycinamide <-> H+ + 5,6,7,8-Tetrahydrofolate + N2-Formyl-N1-(5-phospho-D-ribosyl)glycinamide in the cytosol. phosphoribosylglycinamide formyltransferase (EC 2.1.2.2), no gene assigned.
- ATP + H2O + L-Glutamine + N2-Formyl-N1-(5-phospho-D-ribosyl)glycinamide -> ADP + H+ + Phosphate + L-Glutamate + 2-(Formamido)-N1-(5-phospho-D-ribosyl)acetamidine in the cytosol. phosphoribosylformylglycinamidine synthase (EC 6.3.5.3), no gene assigned.
- ATP + 2-(Formamido)-N1-(5-phospho-D-ribosyl)acetamidine -> ADP + 2 H+ + Phosphate + 5-amino-1-(5-phospho-D-ribosyl)imidazole in the cytosol. phosphoribosylaminoimidazole synthase (EC 6.3.3.1), no gene assigned.
- N6-(1,2-Dicarboxyethyl)-AMP <-> AMP + Fumarate in the cytosol. adenylsuccinate lyase (EC 4.3.2.2), no gene assigned.
- Nicotinamide adenine dinucleotide + H2O + IMP -> H+ + Nicotinamide adenine dinucleotide - reduced + Xanthosine 5'-phosphate in the cytosol. IMP dehydrogenase (EC 1.1.1.205), no gene assigned.
- ATP + Ammonium + Xanthosine 5'-phosphate -> 2 H+ + Diphosphate + AMP + GMP in the cytosol. GMP synthase (EC 6.3.5.2), no gene assigned.
- ATP + H2O + L-Glutamine + Xanthosine 5'-phosphate -> 2 H+ + Diphosphate + L-Glutamate + AMP + GMP in the cytosol. GMP synthase (EC 6.3.5.2), no gene assigned.
- GTP + L-Aspartate + IMP -> 2 H+ + Phosphate + N6-(1,2-Dicarboxyethyl)-AMP + GDP in the cytosol. adenylosuccinate synthase (EC 6.3.4.4), no gene assigned.
- H+ + Orotidine 5'-phosphate -> CO2 + UMP in the cytosol. orotidine-5'-phosphate decarboxylase (EC 4.1.1.23), no gene assigned.
- Diphosphate + Orotidine 5'-phosphate <-> 5-Phospho-alpha-D-ribose 1-diphosphate + Orotate in the cytosol. orotate phosphoribosyltransferase (EC 2.4.2.10), no gene assigned.
- H2O + L-Glutamine + 5-Phospho-alpha-D-ribose 1-diphosphate -> Diphosphate + L-Glutamate + 5-Phospho-beta-D-ribosylamine in the cytosol. glutamine phosphoribosyldiphosphate amidotransferase (EC 2.4.2.14), no gene assigned.